Pentose and glucuronate interconversions in Lactobacillus acidophilus
Subsystem of Lactobacillus acidophilus strain LA1 (Tjmoutinho/Lactobacillus), a genome-scale metabolic model of Lactobacillus acidophilus. It holds 7 reactions and 8 genes.
The model file names no subsystems; reactions are grouped by the subsystem or pathway that their identifiers have in BiGG, VMH, KEGG or MetaCyc, so a group may be only a fragment of its pathway.

1. D-xylose aldose-ketose-isomerase (rxn01044_c), EC 5.3.1.5
   Xylose <-> D-Lyxulose  (cytosol)
   Genes: 1579__SBML_DOTPSBML_DOT__peg_._726

2. UTP:alpha-D-glucose-1-phosphate uridylyltransferase (rxn00213_c), EC 2.7.7.9
   UTP + Glucose-1-phosphate <-> PPi + UDP-glucose  (cytosol)
   Genes: 1579__SBML_DOTPSBML_DOT__peg_._1670 or 1579__SBML_DOTPSBML_DOT__peg_._605

3. rxn05122 (rxn05122_c), EC 3.2.1.67
   H2O + Digalacturonate <-> 2 D-Galacturonate  (cytosol)
   Genes: 1579__SBML_DOTPSBML_DOT__peg_._253

4. L-ribulose-5-phosphate 3-epimerase (rxn02321_c), EC 5.-.-.-, 5.1.3.1, 5.1.3.22
   L-ribulose-5-phosphate <-> L-Xylulose 5-phosphate  (cytosol)
   Genes: 1579__SBML_DOTPSBML_DOT__peg_._1407

5. L-Arabitol:NADP+ 1-oxidoreductase (rxn01291_c), EC 1.1.1.21
   NADP + L-Lyxitol <-> NADPH + H+ + L-Arabinose  (cytosol)
   Genes: 1579__SBML_DOTPSBML_DOT__peg_._995

6. L-Arabinose aldose-ketose-isomerase (rxn01292_c), EC 5.3.1.4
   L-Arabinose <-> L-Ribulose  (cytosol)
   Genes: 1579__SBML_DOTPSBML_DOT__peg_._718

7. L-xylulose 1-phosphate glycolaldehyde-lyase (glycerone-phosphate-forming) (rxn01308_c), EC 4.1.2.19
   L-Xylulose 1-phosphate <-> Glycerone-phosphate + Glycolaldehyde  (cytosol)
   Genes: 1579__SBML_DOTPSBML_DOT__peg_._580